Lactobacillus plantarum subsp. plantarum strain CGMCC 1.557 (Tjmoutinho/Lactobacillus): Retinol metabolism
Organism: Lactiplantibacillus plantarum subsp. plantarum
4 reactions and 6 genes.
The model file names no subsystems; reactions are grouped by the subsystem or pathway that their identifiers have in BiGG, VMH, KEGG or MetaCyc, so a group may be only a fragment of its pathway.

1. Palmitoyl-CoA:retinol O-acyltransferase (rxn01701_c), EC 2.3.1.76
   Palmitoyl-CoA + Retinol ⇌ CoA + Retinol palmitate  (cytosol)
   Genes: 337330_._9_._peg_._187

2. Acyl-CoA:retinol O-acyltransferase (rxn06160_c), EC 2.3.1.76
   Retinol + Acyl-CoA ⇌ CoA + H+ + Retinyl ester  (cytosol)
   Genes: 337330_._9_._peg_._187

3. Retinol:NAD+ oxidoreductase (rxn01530_c), EC 1.1.1.1, 1.1.1.105
   NAD + Retinol ⇌ NADH + H+ + Retinal  (cytosol)
   Genes: 337330_._9_._peg_._2014 or 337330_._9_._peg_._2183 or 337330_._9_._peg_._2603 or 337330_._9_._peg_._2916 or 337330_._9_._peg_._893

4. Palmitoyl-CoA:retinol O-acyltransferase (rxn11892_c), EC 2.3.1.76
   Palmitoyl-CoA + 11-cis-Retinol ⇌ CoA + 11-cis-Retinyl palmitate  (cytosol)
   Genes: 337330_._9_._peg_._187

Genes: 337330_._9_._peg_._187, 337330_._9_._peg_._2014, 337330_._9_._peg_._2183, 337330_._9_._peg_._2603, 337330_._9_._peg_._2916, 337330_._9_._peg_._893